Sulfur cycle - Paenibacillus elgii
KEGG pathway pelg01320
Organism: Paenibacillus elgii (Prokaryotes > Bacteria > Bacilli > Paenibacillus)
Genes are placed on KEGG's reference pathway by orthology. The organism may not use every step.
Only part of this genome's gene assignments is listed here.
Class: Pathway map

Sulfur is one of the six most common chemical elements CHNOPS that constitute living organisms. This map shows a biogeochemical cycle of sulfur compounds and how different microorganisms are responsible for chemical transformations under different environments including atmospheric, hydrospheric and lithospheric environments. Details of chemical reactions and responsible enzymes are shown in map00920 for Sulfur metabolism. Here chemical transformations are represented by KEGG modules, including sulfur reduction from elemental sulfur to hydrogen sulfide by sulfur-reducing bacteria and archaea, sulfide oxidation from hydrogen sulfide to elemental sulfur by sulfur-oxidizing phototrophs, sulfur oxidataion from thiosulfate to sulfate by sulfur-oxidizing chemotrophs, dissimilatory sulfate reduction by sulfate-reducing bacteria and archaea, and assimilatory sulfate reduction by both prokaryotes and eukaryotes excluding animals.

Assimilatory sulfate reduction, sulfate => H2S (module M00176, complete in this genome)
1. Sulfate => Adenylyl sulfate. ATP + Sulfate <=> Diphosphate + Adenylyl sulfate (R00529, EC 2.7.7.4). Catalysed by sulfate adenylyltransferase: sat (ACJ7K1_34440).
2. Adenylyl sulfate => 3'-Phosphoadenylyl sulfate. ATP + Adenylyl sulfate <=> ADP + 3'-Phosphoadenylyl sulfate (R00509, EC 2.7.1.25). Catalysed by adenylylsulfate kinase: cysC (ACJ7K1_17935).
3. 3'-Phosphoadenylyl sulfate => Sulfite. Reaction R02021.
4. Sulfite => Hydrogen sulfide. Hydrogen sulfide + 3 NADP+ + 3 H2O <=> Sulfite + 3 NADPH + 3 H+ (R00858, EC 1.8.1.2). Catalysed by sulfite reductase (NADPH) hemoprotein beta-component: cysI (ACJ7K1_00255).

Further reactions
  Hydrogen sulfide => L-Cysteine. O-Acetyl-L-serine + Hydrogen sulfide <=> L-Cysteine + Acetate (R00897, EC 2.5.1.47). Catalysed by cysteine synthase: cysK (ACJ7K1_06040), cysK (ACJ7K1_21275), cysK (ACJ7K1_34035).

Modules complete in this genome
  Cysteine biosynthesis, serine => cysteine (M00021)
  Assimilatory sulfate reduction, sulfate => H2S (M00176)
